# Biosynthesis of secondary metabolites - Salmonella enterica subsp. enterica serovar Typhimurium U288 (part 2 of 3)
KEGG pathway setu01110
Organism: Salmonella enterica subsp. enterica serovar Typhimurium U288 (Prokaryotes > Bacteria > Enterobacteria > Salmonella)
The steps and any description are KEGG's general ones. This genome's genes are matched to them by orthology.
Only part of this genome's gene assignments is listed here.

## Phenylalanine biosynthesis, chorismate => phenylpyruvate => phenylalanine (module M00024, complete in this genome)
(1) Chorismate <=> Prephenate (R01715, EC 5.4.99.5). Catalysed by chorismate mutase: STU288_02665; chorismate mutase / prephenate dehydratase: pheA (STU288_13500); chorismate mutase / prephenate dehydrogenase: tyrA (STU288_13510).
(2) Prephenate <=> Phenylpyruvate. Prephenate <=> Phenylpyruvate + H2O + CO2 (R01373, EC 4.2.1.51). Catalysed by chorismate mutase / prephenate dehydratase: pheA.
(3) Phenylpyruvate <=> L-Phenylalanine. L-Phenylalanine + 2-Oxoglutarate <=> Phenylpyruvate + L-Glutamate (R00694, EC 2.6.1.1, 2.6.1.57, 2.6.1.9). Catalysed by aspartate aminotransferase: STU288_09615; histidinol-phosphate aminotransferase: STU288_06750; aromatic-amino-acid transaminase: STU288_21335.

## Cysteine biosynthesis, serine => cysteine (module M00021, complete in this genome)
(1) L-Serine <=> O-Acetyl-L-serine. L-Serine + Acetyl-CoA <=> O-Acetyl-L-serine + CoA (R00586, EC 2.3.1.30). Catalysed by serine O-acetyltransferase: cysE (STU288_18690).
(2) O-Acetyl-L-serine + Hydrogen sulfide <=> L-Cysteine. O-Acetyl-L-serine + Hydrogen sulfide <=> L-Cysteine + Acetate (R00897, EC 2.5.1.47). Catalysed by cysteine synthase: STU288_08515, STU288_12090.

## C10-C20 isoprenoid biosynthesis, bacteria (module M00364, complete in this genome)
(1) Dimethylallyl diphosphate + Isopentenyl diphosphate <=> Geranyl diphosphate. Dimethylallyl diphosphate + Isopentenyl diphosphate <=> Diphosphate + Geranyl diphosphate (R01658, EC 2.5.1.1). Catalysed by farnesyl diphosphate synthase: STU288_12265.
(2) Geranyl diphosphate + Isopentenyl diphosphate <=> trans,trans-Farnesyl diphosphate. Geranyl diphosphate + Isopentenyl diphosphate <=> Diphosphate + trans,trans-Farnesyl diphosphate (R02003, EC 2.5.1.10). Catalysed by farnesyl diphosphate synthase: STU288_12265.
(3) trans,trans-Farnesyl diphosphate + Isopentenyl diphosphate <=> Geranylgeranyl diphosphate. Reaction R02061.

## Histidine biosynthesis, PRPP => histidine (module M00026, partly present)
(1) 5-Phospho-alpha-D-ribose 1-diphosphate <=> 1-(5-Phospho-D-ribosyl)-ATP. 1-(5-Phospho-D-ribosyl)-ATP + Diphosphate <=> ATP + 5-Phospho-alpha-D-ribose 1-diphosphate (R01071, EC 2.4.2.17). Catalysed by ATP phosphoribosyltransferase: hisG (STU288_06745).
(2) 1-(5-Phospho-D-ribosyl)-ATP <=> Phosphoribosyl-AMP. 1-(5-Phospho-D-ribosyl)-ATP + H2O <=> Phosphoribosyl-AMP + Diphosphate (R04035, EC 3.6.1.31). Catalysed by phosphoribosyl-AMP cyclohydrolase / phosphoribosyl-ATP pyrophosphohydrolase: STU288_06775.
(3) Phosphoribosyl-AMP <=> 5-(5-Phospho-D-ribosylaminoformimino)-1-(5-phosphoribosyl)-imidazole-4-carboxamide. Phosphoribosyl-AMP + H2O <=> 5-(5-Phospho-D-ribosylaminoformimino)-1-(5-phosphoribosyl)-imidazole-4-carboxamide (R04037, EC 3.5.4.19). Catalysed by phosphoribosyl-AMP cyclohydrolase / phosphoribosyl-ATP pyrophosphohydrolase: STU288_06775.
(4) 5-(5-Phospho-D-ribosylaminoformimino)-1-(5-phosphoribosyl)-imidazole-4-carboxamide <=> N-(5'-Phospho-D-1'-ribulosylformimino)-5-amino-1-(5''-phospho-D-ribosyl)-4-imidazolecarboxamide (R04640, EC 5.3.1.16). Catalysed by phosphoribosylformimino-5-aminoimidazole carboxamide ribotide isomerase: STU288_06765.
(5) N-(5'-Phospho-D-1'-ribulosylformimino)-5-amino-1-(5''-phospho-D-ribosyl)-4-imidazolecarboxamide <=> D-erythro-1-(Imidazol-4-yl)glycerol 3-phosphate. N-(5'-Phospho-D-1'-ribulosylformimino)-5-amino-1-(5''-phospho-D-ribosyl)-4-imidazolecarboxamide + L-Glutamine <=> D-erythro-1-(Imidazol-4-yl)glycerol 3-phosphate + 1-(5'-Phosphoribosyl)-5-amino-4-imidazolecarboxamide + L-Glutamate (R04558, EC 4.3.2.10). Catalysed by imidazole glycerol-phosphate synthase subunit HisF: STU288_06770; imidazole glycerol-phosphate synthase subunit HisH: hisH (STU288_06760).
(6) D-erythro-1-(Imidazol-4-yl)glycerol 3-phosphate <=> 3-(Imidazol-4-yl)-2-oxopropyl phosphate. D-erythro-1-(Imidazol-4-yl)glycerol 3-phosphate <=> 3-(Imidazol-4-yl)-2-oxopropyl phosphate + H2O (R03457, EC 4.2.1.19). Catalysed by imidazoleglycerol-phosphate dehydratase / histidinol-phosphatase: STU288_06755.
(7) 3-(Imidazol-4-yl)-2-oxopropyl phosphate <=> L-Histidinol phosphate. L-Histidinol phosphate + 2-Oxoglutarate <=> 3-(Imidazol-4-yl)-2-oxopropyl phosphate + L-Glutamate (R03243, EC 2.6.1.9). Catalysed by histidinol-phosphate aminotransferase: STU288_06750.
(8) L-Histidinol phosphate <=> L-Histidinol. L-Histidinol phosphate + H2O <=> L-Histidinol + Orthophosphate (R03013, EC 3.1.3.15). Catalysed by imidazoleglycerol-phosphate dehydratase / histidinol-phosphatase: STU288_06755.
(9) L-Histidinol <=> L-Histidinal. Reaction R03012.
(10) L-Histidinal <=> L-Histidine. Reaction R01163.

## Lysine biosynthesis, DAP aminotransferase pathway, aspartate => lysine (module M00527, partly present)
(1) L-Aspartate <=> 4-Phospho-L-aspartate. Reaction R00480 (STU288_21195, thrA, metL), as in step 1 of module M00018.
(2) 4-Phospho-L-aspartate <=> L-Aspartate 4-semialdehyde. Reaction R02291 (STU288_17885), as in step 2 of module M00018.
(3) L-Aspartate 4-semialdehyde <=> (2S,4S)-4-Hydroxy-2,3,4,5-tetrahydrodipicolinate. L-Aspartate 4-semialdehyde + Pyruvate <=> (2S,4S)-4-Hydroxy-2,3,4,5-tetrahydrodipicolinate + H2O (R10147, EC 4.3.3.7). Catalysed by 4-hydroxy-tetrahydrodipicolinate synthase: STU288_08810.
(4) (2S,4S)-4-Hydroxy-2,3,4,5-tetrahydrodipicolinate <=> 2,3,4,5-Tetrahydrodipicolinate. 2,3,4,5-Tetrahydrodipicolinate + NAD+ + H2O <=> (2S,4S)-4-Hydroxy-2,3,4,5-tetrahydrodipicolinate + NADH + H+ (R04198, EC 1.17.1.8). Catalysed by 4-hydroxy-tetrahydrodipicolinate reductase: STU288_00320. Alternatively: 2,3,4,5-Tetrahydrodipicolinate + NADP+ + H2O <=> (2S,4S)-4-Hydroxy-2,3,4,5-tetrahydrodipicolinate + NADPH + H+ (R04199, EC 1.17.1.8). Catalysed by 4-hydroxy-tetrahydrodipicolinate reductase: STU288_00320.
(5) 2,3,4,5-Tetrahydrodipicolinate <=> LL-2,6-Diaminoheptanedioate. Reaction R07613.
(6) LL-2,6-Diaminoheptanedioate <=> meso-2,6-Diaminoheptanedioate (R02735, EC 5.1.1.7). Catalysed by diaminopimelate epimerase: dapF (STU288_19895).
(7) meso-2,6-Diaminoheptanedioate <=> L-Lysine. meso-2,6-Diaminoheptanedioate <=> L-Lysine + CO2 (R00451, EC 4.1.1.20). Catalysed by diaminopimelate decarboxylase: STU288_15230.

## Ornithine-ammonia cycle (module M00978, partly present)
(1) Ammonia <=> L-Glutamine. ATP + L-Glutamate + Ammonia <=> ADP + Orthophosphate + L-Glutamine (R00253, EC 6.3.1.2). Catalysed by glutamine synthetase: glnA (STU288_20170).
(2) L-Glutamine <=> Carbamoyl phosphate. 2 ATP + L-Glutamine + HCO3- + H2O <=> 2 ADP + Orthophosphate + L-Glutamate + Carbamoyl phosphate (R00575, EC 6.3.5.5). Catalysed by carbamoyl-phosphate synthase large subunit: carB (STU288_00335); carbamoyl-phosphate synthase small subunit: STU288_00330.
(3) Carbamoyl phosphate <=> L-Citrulline. Carbamoyl phosphate + L-Ornithine <=> Orthophosphate + L-Citrulline (R01398, EC 2.1.3.3). Catalysed by ornithine carbamoyltransferase: STU288_22395, STU288_22415.
(4) L-Citrulline <=> N-(L-Arginino)succinate. ATP + L-Citrulline + L-Aspartate <=> AMP + Diphosphate + N-(L-Arginino)succinate (R01954, EC 6.3.4.5). Catalysed by argininosuccinate synthase: STU288_16650.
(5) N-(L-Arginino)succinate <=> L-Arginine. N-(L-Arginino)succinate <=> Fumarate + L-Arginine (R01086, EC 4.3.2.1). Catalysed by argininosuccinate lyase: STU288_20770.
(6) L-Arginine <=> CO2 + Ammonia. Reaction R13308.

## Further reactions
- 3-Oxo-OPC8-CoA <=> OPC6-CoA. OPC6-CoA + Acetyl-CoA <=> CoA + 3-Oxo-OPC8-CoA (R07891, EC 2.3.1.16). Catalysed by acetyl-CoA acyltransferase: fadI (STU288_08330), fadA (STU288_20075).
- 3-Oxo-OPC6-CoA <=> OPC4-CoA. OPC4-CoA + Acetyl-CoA <=> CoA + 3-Oxo-OPC6-CoA (R07895, EC 2.3.1.16). Catalysed by acetyl-CoA acyltransferase: fadI, fadA.
- 3-Oxo-OPC4-CoA <=> (+)-7-Isojasmonic acid CoA. (+)-7-Isojasmonic acid CoA + Acetyl-CoA <=> CoA + 3-Oxo-OPC4-CoA (R07899, EC 2.3.1.16). Catalysed by acetyl-CoA acyltransferase: fadI, fadA.
- Acetyl-CoA <=> Acetoacetyl-CoA. 2 Acetyl-CoA <=> CoA + Acetoacetyl-CoA (R00238, EC 2.3.1.16, 2.3.1.9). Catalysed by acetyl-CoA C-acetyltransferase: STU288_15260; acetyl-CoA acyltransferase: fadI, fadA.
- trans-Anhydromevalonate 5-phosphate <=> Isopentenyl phosphate. trans-Anhydromevalonate 5-phosphate <=> Isopentenyl phosphate + CO2 (R12895, EC 4.1.1.126). Catalysed by flavin prenyltransferase: STU288_08165, STU288_14760.
- 2-Phosphoglycolate <=> Glycolate. 2-Phosphoglycolate + H2O <=> Glycolate + Orthophosphate (R01334, EC 3.1.3.18). Catalysed by phosphoglycolate phosphatase: STU288_17610.
- Hydrogen peroxide <=> Oxygen. 2 Hydrogen peroxide <=> Oxygen + 2 H2O (R00009, EC 1.11.1.6). Catalysed by catalase: katE (STU288_02915).
- Glycine <=> L-Serine. 5,10-Methylenetetrahydrofolate + Glycine + H2O <=> Tetrahydrofolate + L-Serine (R00945, EC 2.1.2.1). Catalysed by glycine hydroxymethyltransferase: glyA (STU288_09135).
- Hydroxypyruvate <=> D-Glycerate. D-Glycerate + NAD+ <=> Hydroxypyruvate + NADH + H+ (R01388, EC 1.1.1.81). Catalysed by glyoxylate/hydroxypyruvate/2-ketogluconate reductase: STU288_18420; glyoxylate/hydroxypyruvate reductase: ghrA (STU288_02005).
- Hydroxypyruvate <=> D-Glycerate. D-Glycerate + NADP+ <=> Hydroxypyruvate + NADPH + H+ (R01392, EC 1.1.1.79, 1.1.1.81). Catalysed by glyoxylate/hydroxypyruvate/2-ketogluconate reductase: STU288_18420; glyoxylate/hydroxypyruvate reductase: ghrA.
- Glycine <=> Ammonia. Glycine + Tetrahydrofolate + NAD+ <=> 5,10-Methylenetetrahydrofolate + Ammonia + CO2 + NADH + H+ (R01221, EC 1.4.1.27). Catalysed by glycine cleavage system P protein (glycine dehydrogenase): STU288_15450; dihydrolipoyl dehydrogenase: STU288_00780; glycine cleavage system T protein (aminomethyltransferase): gcvT (STU288_15460); glycine cleavage system H protein: STU288_15455.
- D-Fructose 6-phosphate <=> D-Mannose 6-phosphate. D-Mannose 6-phosphate <=> D-Fructose 6-phosphate (R00772, EC 5.3.1.8). Catalysed by mannose-6-phosphate isomerase: STU288_03645.
- D-Mannose 6-phosphate <=> D-Mannose 1-phosphate (R01818, EC 5.4.2.8). Catalysed by phosphomannomutase: STU288_06800, STU288_06905.
- D-Mannose 1-phosphate <=> GDP-mannose. GTP + D-Mannose 1-phosphate <=> Diphosphate + GDP-mannose (R00885, EC 2.7.7.13). Catalysed by mannose-1-phosphate guanylyltransferase: STU288_06805, cpsB (STU288_06910).
- Anthraniloyl-CoA <=> 2-Methylquinolin-4-ol. Anthraniloyl-CoA + 2 Malonyl-CoA <=> 2-Methylquinolin-4-ol + 3 CO2 + 3 CoA (R12049, EC 2.3.1.-). Catalysed by acyl carrier protein: STU288_14560.
- Indoleglycerol phosphate <=> Indole. Indoleglycerol phosphate <=> Indole + D-Glyceraldehyde 3-phosphate (R02340, EC 4.2.1.20). Catalysed by tryptophan synthase alpha chain: trpA; tryptophan synthase beta chain: STU288_05010.
- L-Methionine <=> S-Adenosyl-L-methionine. Orthophosphate + Diphosphate + S-Adenosyl-L-methionine <=> ATP + L-Methionine + H2O (R00177, EC 2.5.1.6). Catalysed by S-adenosylmethionine synthetase: STU288_15640.
- Prephenate <=> L-Arogenate. Oxaloacetate + L-Arogenate <=> L-Aspartate + Prephenate (R01731, EC 2.6.1.57). Catalysed by aromatic-amino-acid transaminase: STU288_21335.
- L-Ornithine <=> D-Ornithine (R00672, EC 5.1.1.12). Catalysed by ornithine racemase: STU288_08175.
- L-Arogenate <=> L-Phenylalanine. L-Arogenate <=> L-Phenylalanine + H2O + CO2 (R00691, EC 4.2.1.51). Catalysed by chorismate mutase / prephenate dehydratase: pheA.
- L-Lysine <=> Cadaverine. L-Lysine <=> Cadaverine + CO2 (R00462, EC 4.1.1.18). Catalysed by lysine decarboxylase: STU288_01180, STU288_09155.
- L-Glutamate + L-Cysteine => gamma-L-Glutamyl-L-cysteine. ATP + L-Glutamate + L-Cysteine <=> ADP + Orthophosphate + gamma-L-Glutamyl-L-cysteine (R00894, EC 6.3.2.2). Catalysed by glutamate---cysteine ligase: STU288_14265.
- trans,trans-Farnesyl diphosphate <=> di-trans,poly-cis-Undecaprenyl diphosphate. trans,trans-Farnesyl diphosphate + 8 Isopentenyl diphosphate <=> di-trans,poly-cis-Undecaprenyl diphosphate + 8 Diphosphate (R06447, EC 2.5.1.31). Catalysed by undecaprenyl diphosphate synthase: STU288_01115.
- trans,trans-Farnesyl diphosphate <=> all-trans-Octaprenyl diphosphate. trans,trans-Farnesyl diphosphate + 5 Isopentenyl diphosphate <=> all-trans-Octaprenyl diphosphate + 5 Diphosphate (R09248, EC 2.5.1.90). Catalysed by octaprenyl-diphosphate synthase: STU288_16735.
- Acyl-carrier protein + Malonyl-CoA <=> Malonyl-[acyl-carrier protein]. Malonyl-CoA + Acyl-carrier protein <=> CoA + Malonyl-[acyl-carrier protein] (R01626, EC 2.3.1.39). Catalysed by [acyl-carrier-protein] S-malonyltransferase: STU288_02300.
- Acetyl-CoA <=> Malonyl-CoA. ATP + Acetyl-CoA + HCO3- <=> ADP + Orthophosphate + Malonyl-CoA (R00742, EC 6.4.1.2). Catalysed by acetyl-CoA carboxylase, biotin carboxylase subunit: STU288_17125; acetyl-CoA carboxylase carboxyl transferase subunit alpha: STU288_01170; acetyl-CoA carboxylase carboxyl transferase subunit beta: STU288_08215; acetyl-CoA carboxylase biotin carboxyl carrier protein: STU288_17120.
- Acetate <=> Acetyl-CoA. ATP + Acetate + CoA <=> AMP + Diphosphate + Acetyl-CoA (R00235, EC 6.2.1.1). Catalysed by acetyl-CoA synthetase: STU288_21465.
- Propanoyl-CoA + Acetyl-CoA <=> 2-Methylacetoacetyl-CoA. Propanoyl-CoA + Acetyl-CoA <=> CoA + 2-Methylacetoacetyl-CoA (R00927, EC 2.3.1.16). Catalysed by acetyl-CoA acyltransferase: fadI, fadA.
- cis-beta-D-Glucosyl-2-hydroxycinnamate <=> cis-2-Hydroxycinnamate. cis-beta-D-Glucosyl-2-hydroxycinnamate + H2O <=> cis-2-Hydroxycinnamate + D-Glucose (R04998, EC 3.2.1.21). Catalysed by beta-glucosidase: STU288_07215.
- Acetaldehyde <=> Acetate. Acetaldehyde + NADP+ + H2O <=> Acetate + NADPH + H+ (R00711, EC 1.2.1.-). Catalysed by aldehyde dehydrogenase: STU288_18590.
- Malonyl-CoA <=> Dodecanoyl-[acyl-carrier protein]. Malonyl-CoA + Acetyl-CoA <=> Dodecanoyl-[acyl-carrier protein] (R11671). Catalysed by 3-oxoacyl-[acyl-carrier protein] reductase: fabG (STU288_02305); enoyl-[acyl-carrier protein] reductase I: STU288_04870; [acyl-carrier-protein] S-malonyltransferase: STU288_02300.
- L-Aspartate <=> Oxaloacetate. L-Aspartate + 2-Oxoglutarate <=> Oxaloacetate + L-Glutamate (R00355, EC 2.6.1.1). Catalysed by aspartate aminotransferase: STU288_09615.
- Oxaloacetate <=> Phosphoenolpyruvate. ATP + Oxaloacetate <=> ADP + Phosphoenolpyruvate + CO2 (R00341, EC 4.1.1.49). Catalysed by phosphoenolpyruvate carboxykinase (ATP): STU288_17700.
- Pyruvate <=> Phosphoenolpyruvate. ATP + Pyruvate + H2O <=> AMP + Phosphoenolpyruvate + Orthophosphate (R00199, EC 2.7.9.2). Catalysed by pyruvate, water dikinase: STU288_03070.
- Pyruvate <=> Phosphoenolpyruvate. ATP + Pyruvate <=> ADP + Phosphoenolpyruvate (R00200, EC 2.7.1.40). Catalysed by pyruvate kinase: STU288_03210, STU288_05840.
- Pyruvate <=> Acetyl-CoA. Pyruvate + CoA + NAD+ <=> Acetyl-CoA + CO2 + NADH + H+ (R00209, EC 1.2.1.104). Catalysed by pyruvate dehydrogenase E1 component: aceE (STU288_00770); dihydrolipoyl dehydrogenase: STU288_00780; pyruvate dehydrogenase E2 component (dihydrolipoyllysine-residue acetyltransferase): aceF (STU288_00775).
- Pyruvate <=> Acetyl-CoA. 2 Reduced ferredoxin + Acetyl-CoA + CO2 + 2 H+ <=> 2 Oxidized ferredoxin + Pyruvate + CoA (R01196, EC 1.2.7.1). Catalysed by pyruvate-ferredoxin/flavodoxin oxidoreductase: STU288_04600.
- 4-Coumarate <=> 4-Hydroxystyrene. 4-Coumarate <=> 4-Hydroxystyrene + CO2 (R02952, EC 4.1.1.102). Catalysed by flavin prenyltransferase: STU288_08165, STU288_14760.
- Sinapyl alcohol <=> Syringyl lignin (R03919, EC 1.11.1.21). Catalysed by catalase-peroxidase: STU288_20690.
- L-Tyrosine <=> 3-(4-Hydroxyphenyl)pyruvate. L-Tyrosine + 2-Oxoglutarate <=> 3-(4-Hydroxyphenyl)pyruvate + L-Glutamate (R00734, EC 2.6.1.1, 2.6.1.57, 2.6.1.9). Catalysed by aspartate aminotransferase: STU288_09615; histidinol-phosphate aminotransferase: STU288_06750; aromatic-amino-acid transaminase: STU288_21335.
- Coniferyl alcohol <=> Guaiacyl lignin (R02596, EC 1.11.1.21). Catalysed by catalase-peroxidase: STU288_20690.
- 4-Coumaryl alcohol <=> p-Hydroxyphenyl lignin (R04007, EC 1.11.1.21). Catalysed by catalase-peroxidase: STU288_20690.
- Dimethylallyl diphosphate <=> tRNA containing 6-isopentenyladenosine. Dimethylallyl diphosphate + tRNA adenine <=> Diphosphate + tRNA containing 6-isopentenyladenosine (R01122, EC 2.5.1.75). Catalysed by tRNA dimethylallyltransferase: miaA (STU288_21880).
- Dimethylallyl diphosphate <=> 1-Hydroxy-2-methyl-2-butenyl 4-diphosphate. Dimethylallyl diphosphate + 2 Oxidized ferredoxin + H2O <=> 1-Hydroxy-2-methyl-2-butenyl 4-diphosphate + 2 Reduced ferredoxin + 2 H+ (R08210, EC 1.17.7.4). Catalysed by 4-hydroxy-3-methylbut-2-en-1-yl diphosphate reductase: ispH.
- Menaquinone <=> Menaquinol. Menaquinone + H+ + NADH <=> Menaquinol + NAD+ (R02964, EC 1.6.5.2). Catalysed by NAD(P)H dehydrogenase (quinone): STU288_01930; NAD(P)H dehydrogenase (quinone): STU288_22080.
- Isochorismate <=> (2S,3S)-2,3-Dihydro-2,3-dihydroxybenzoate. Isochorismate + H2O <=> (2S,3S)-2,3-Dihydro-2,3-dihydroxybenzoate + Pyruvate (R03037, EC 3.3.2.1). Catalysed by bifunctional isochorismate lyase / aryl carrier protein: STU288_11390.
- (2S,3S)-2,3-Dihydro-2,3-dihydroxybenzoate <=> 2,3-Dihydroxybenzoate. (2S,3S)-2,3-Dihydro-2,3-dihydroxybenzoate + NAD+ <=> 2,3-Dihydroxybenzoate + NADH + H+ (R01505, EC 1.3.1.28). Catalysed by 2,3-dihydro-2,3-dihydroxybenzoate dehydrogenase: STU288_11385.
- 2,3-Dihydroxybenzoate <=> Enterochelin. 6 ATP + 3 2,3-Dihydroxybenzoate + 3 L-Serine <=> Enterochelin + 6 AMP + 6 Diphosphate (R07644, EC 6.3.2.14). Catalysed by bifunctional isochorismate lyase / aryl carrier protein: STU288_11390; enterobactin synthetase component D / holo-[acyl-carrier protein] synthase: STU288_11455; 2,3-dihydroxybenzoate---[aryl-carrier protein] ligase: entE (STU288_11395); L-serine---[L-seryl-carrier protein] ligase: entF (STU288_11435).
- Phylloquinol <=> Phylloquinone. Phylloquinone + NADH + H+ <=> Phylloquinol + NAD+ (R03816, EC 1.6.5.2). Catalysed by NAD(P)H dehydrogenase (quinone): STU288_01930; NAD(P)H dehydrogenase (quinone): STU288_22080.
- L-Valine <=> 3-Methyl-2-oxobutanoic acid. L-Valine + Pyruvate <=> 3-Methyl-2-oxobutanoic acid + L-Alanine (R01215, EC 2.6.1.66). Catalysed by valine--pyruvate aminotransferase: avtA (STU288_18515); alanine-synthesizing transaminase: STU288_08035.
- 2-Oxoglutarate <=> Succinyl-CoA. 2-Oxoglutarate + CoA + NAD+ <=> Succinyl-CoA + CO2 + NADH + H+ (R08549, EC 1.2.1.105). Catalysed by 2-oxoglutarate dehydrogenase E1 component: sucA (STU288_10730); dihydrolipoyl dehydrogenase: STU288_00780; 2-oxoglutarate dehydrogenase E2 component (dihydrolipoamide succinyltransferase): STU288_10725.
- L-Glutamate <=> 2-Oxoglutarate. 2 L-Glutamate + NADP+ <=> L-Glutamine + 2-Oxoglutarate + NADPH + H+ (R00114, EC 1.4.1.13). Catalysed by glutamate synthase (NADPH) large chain: gltB (STU288_16860); glutamate synthase (NADPH) small chain: gltD (STU288_16865).
- L-Glutamate <=> L-Glutamyl 5-phosphate. ATP + L-Glutamate <=> ADP + L-Glutamyl 5-phosphate (R00239, EC 2.7.2.11). Catalysed by glutamate 5-kinase: STU288_13110.
- L-Glutamate <=> N-Acetyl-L-glutamate. Acetyl-CoA + L-Glutamate <=> CoA + N-Acetyl-L-glutamate (R00259, EC 2.3.1.1). Catalysed by amino-acid N-acetyltransferase: STU288_15125.
- N-Acetyl-L-glutamate <=> N-Acetyl-L-glutamate 5-phosphate. ATP + N-Acetyl-L-glutamate <=> ADP + N-Acetyl-L-glutamate 5-phosphate (R02649, EC 2.7.2.8). Catalysed by acetylglutamate kinase: STU288_20765.
- Uroporphyrinogen I <=> Coproporphyrinogen I. Uroporphyrinogen I <=> Coproporphyrinogen I + 4 CO2 (R04972, EC 4.1.1.37). Catalysed by uroporphyrinogen decarboxylase: hemE.
- Heme <=> Heme O. Heme + H2O + trans,trans-Farnesyl diphosphate <=> Heme O + Diphosphate (R07411, EC 2.5.1.141). Catalysed by heme o synthase: STU288_12185.
- 3-Phospho-D-glycerate <=> 3-Phospho-D-glyceroyl phosphate. ATP + 3-Phospho-D-glycerate <=> ADP + 3-Phospho-D-glyceroyl phosphate (R01512, EC 2.7.2.3). Catalysed by phosphoglycerate kinase: pgk (STU288_15530).
- 3-Phospho-D-glycerate <=> 3-Phosphonooxypyruvate. 3-Phospho-D-glycerate + NAD+ <=> 3-Phosphonooxypyruvate + NADH + H+ (R01513, EC 1.1.1.95). Catalysed by D-3-phosphoglycerate dehydrogenase / 2-oxoglutarate reductase: STU288_15495.
- L-Serine <=> Pyruvate. L-Serine <=> Pyruvate + Ammonia (R00220, EC 4.3.1.17, 4.3.1.19). Catalysed by L-serine dehydratase: STU288_05495, STU288_07365, STU288_15030, STU288_16410; threonine dehydratase: STU288_16430, STU288_19715.
- L-Serine <=> O-Phospho-L-serine. O-Phospho-L-serine + H2O <=> L-Serine + Orthophosphate (R00582, EC 3.1.3.3). Catalysed by phosphoserine phosphatase: serB (STU288_22950).
- O-Phospho-L-serine <=> 3-Phosphonooxypyruvate. O-Phospho-L-serine + 2-Oxoglutarate <=> 3-Phosphonooxypyruvate + L-Glutamate (R04173, EC 2.6.1.52). Catalysed by phosphoserine aminotransferase: STU288_09720.
- L-Cystathionine <=> L-Homocysteine. L-Cystathionine + H2O <=> L-Homocysteine + Ammonia + Pyruvate (R01286, EC 4.4.1.13). Catalysed by cysteine-S-conjugate beta-lyase: STU288_16005; cysteine-S-conjugate beta-lyase: STU288_04125.
- L-Homocysteine <=> L-Methionine. 5-Methyltetrahydrofolate + L-Homocysteine <=> Tetrahydrofolate + L-Methionine (R00946, EC 2.1.1.13). Catalysed by 5-methyltetrahydrofolate--homocysteine methyltransferase: metH (STU288_21025).
- 2-(2'-Methylthio)ethylmalic acid <=> 3-(2'-Methylthio)ethylmalic acid (R08620, EC 4.2.1.170). Catalysed by 3-isopropylmalate/(R)-2-methylmalate dehydratase large subunit: STU288_00555, STU288_12750.
- 2-Oxo-5-methylthiopentanoic acid <=> Homomethionine. 2-Oxo-5-methylthiopentanoic acid + L-Amino acid <=> Homomethionine + 2-Oxo acid (R08622, EC 2.6.1.-). Catalysed by branched-chain amino acid aminotransferase: STU288_19705.
- L-Homocysteine <=> L-Methionine. 5-Methyltetrahydropteroyltri-L-glutamate + L-Homocysteine <=> Tetrahydropteroyltri-L-glutamate + L-Methionine (R04405, EC 2.1.1.14). Catalysed by 5-methyltetrahydropteroyltriglutamate--homocysteine methyltransferase: STU288_19985.
- D-Glycerate <=> 2-Phospho-D-glycerate. D-Glycerate + ATP <=> 2-Phospho-D-glycerate + ADP (R08572, EC 2.7.1.165). Catalysed by glycerate 2-kinase: STU288_11745, STU288_14975, STU288_16440.
- 2-Phospho-D-glycerate <=> Phosphoenolpyruvate. 2-Phospho-D-glycerate <=> Phosphoenolpyruvate + H2O (R00658, EC 4.2.1.11). Catalysed by enolase 1/2/3: eno (STU288_14930).
- 2-Phospho-D-glycerate <=> 3-Phospho-D-glycerate (R01518, EC 5.4.2.11, 5.4.2.12). Catalysed by 2,3-bisphosphoglycerate-dependent phosphoglycerate mutase: gpmA (STU288_10555); 2,3-bisphosphoglycerate-independent phosphoglycerate mutase: STU288_18715; 2,3-bisphosphoglycerate-dependent phosphoglycerate mutase: STU288_22985.
- Ammonia <=> Carbamoyl phosphate. ATP + Ammonia + HCO3- <=> ADP + Carbamoyl phosphate + H2O (R00150, EC 2.7.2.2). Catalysed by carbamate kinase: STU288_11710, STU288_22400.
- Ammonia <=> L-Glutamine. L-Glutamine + H2O <=> L-Glutamate + Ammonia (R00256, EC 3.5.1.2, 6.3.5.5). Catalysed by glutaminase: STU288_03945; carbamoyl-phosphate synthase large subunit: carB; carbamoyl-phosphate synthase small subunit: STU288_00330.
- L-Proline <=> (S)-1-Pyrroline-5-carboxylate. L-Proline + NAD+ <=> (S)-1-Pyrroline-5-carboxylate + NADH + H+ (R01248, EC 1.5.1.2). Catalysed by pyrroline-5-carboxylate reductase: STU288_12460.
- L-Proline <=> (S)-1-Pyrroline-5-carboxylate. L-Proline + NADP+ <=> (S)-1-Pyrroline-5-carboxylate + NADPH + H+ (R01251, EC 1.5.1.2). Catalysed by pyrroline-5-carboxylate reductase: STU288_12460.
- L-Proline <=> (S)-1-Pyrroline-5-carboxylate. L-Proline + Quinone <=> (S)-1-Pyrroline-5-carboxylate + Hydroquinone (R01253, EC 1.5.5.2). Catalysed by RHH-type transcriptional regulator, proline utilization regulon repressor / proline dehydrogenase / delta 1-pyrroline-5-carboxylate dehydrogenase: putA (STU288_01945).
- ATP + Glycerol <=> ADP + sn-Glycerol 3-phosphate (R00847, EC 2.7.1.30). Catalysed by glycerol kinase: glpK (STU288_20580).
- Links Glycerol and Glycerone. Glycerol + NAD+ <=> Glycerone + NADH + H+ (R01034, EC 1.1.1.6). Catalysed by glycerol dehydrogenase: gldA (STU288_17835), gldA (STU288_20700).
- Phosphatidate <=> CDP-diacylglycerol. CDP-diacylglycerol + H2O <=> CMP + Phosphatidate (R01797, EC 3.6.1.26). Catalysed by CDP-diacylglycerol pyrophosphatase: STU288_20470.
- CDP-diacylglycerol <=> Phosphatidylserine. CDP-diacylglycerol + L-Serine <=> CMP + Phosphatidylserine (R01800, EC 2.7.8.8). Catalysed by CDP-diacylglycerol---serine O-phosphatidyltransferase: pssA (STU288_01275).
- Phosphatidylserine <=> Phosphatidylethanolamine. Phosphatidylserine <=> Phosphatidylethanolamine + CO2 (R02055, EC 4.1.1.65). Catalysed by phosphatidylserine decarboxylase: psd (STU288_21835).
- Phosphatidate <=> CDP-diacylglycerol. CTP + Phosphatidate <=> Diphosphate + CDP-diacylglycerol (R01799, EC 2.7.7.41). Catalysed by phosphatidate cytidylyltransferase: cdsA (STU288_01120).
- Phosphatidate <=> 1-Acyl-sn-glycerol 3-phosphate. Phosphatidate + CoA <=> 1-Acyl-sn-glycerol 3-phosphate + Acyl-CoA (R02241, EC 2.3.1.51). Catalysed by 1-acyl-sn-glycerol-3-phosphate acyltransferase: STU288_16070.
- 1,2-Diacyl-sn-glycerol <=> Phosphatidate. ATP + 1,2-Diacyl-sn-glycerol <=> ADP + Phosphatidate (R02240, EC 2.7.1.107). Catalysed by diacylglycerol kinase (ATP): STU288_21275.
- Phosphatidylcholine <=> (9Z,12Z,15Z)-Octadecatrienoic acid. Phosphatidylcholine + H2O <=> 1-Acyl-sn-glycero-3-phosphocholine + (9Z,12Z,15Z)-Octadecatrienoic acid (R07859, EC 3.1.1.4). Catalysed by phospholipase A1/A2: STU288_19945.
- Phosphatidylcholine <=> (9Z,12Z,15Z)-Octadecatrienoic acid. Phosphatidylcholine + H2O <=> 2-Acyl-sn-glycero-3-phosphocholine + (9Z,12Z,15Z)-Octadecatrienoic acid (R07860, EC 3.1.1.32). Catalysed by phospholipase A1/A2: STU288_19945.
- ADP <=> ATP. ATP + NDP <=> ADP + Nucleoside triphosphate (R00331, EC 2.7.4.6). Catalysed by nucleoside-diphosphate kinase: ndk (STU288_08985).
- L-Glutamate 5-semialdehyde <=> L-Glutamyl 5-phosphate. L-Glutamate 5-semialdehyde + Orthophosphate + NADP+ <=> L-Glutamyl 5-phosphate + NADPH + H+ (R03313, EC 1.2.1.41). Catalysed by glutamate-5-semialdehyde dehydrogenase: proA (STU288_13105).
- N-Acetyl-L-glutamate 5-semialdehyde <=> N-Acetyl-L-glutamate 5-phosphate. N-Acetyl-L-glutamate 5-semialdehyde + Orthophosphate + NADP+ <=> N-Acetyl-L-glutamate 5-phosphate + NADPH + H+ (R03443, EC 1.2.1.38). Catalysed by N-acetyl-gamma-glutamyl-phosphate reductase: argC (STU288_20760).
